Purine synthesis in Ruminococcus torques L2-14
Subsystem of AGORA 1.03 Ruminococcus torques L2-14, a genome-scale metabolic model of Ruminococcus torques L2-14. It holds 11 reactions and 10 genes.

1. adenylsuccinate lyase (ADSL1r), EC 4.3.2.2
   N6-(1,2-Dicarboxyethyl)-AMP ⇌ AMP + Fumarate  (cytosol)
   Genes: 657313.3.peg.1519

2. adenylosuccinate lyase (ADSL2r), EC 4.3.2.2
   (S)-2-[5-Amino-1-(5-phospho-D-ribosyl)imidazole-4-carboxamido]succinate ⇌ 5-Amino-1-(5-Phospho-D-ribosyl)imidazole-4-carboxamide + Fumarate  (cytosol)
   Genes: 657313.3.peg.1519

3. Phosphoribosylaminoimidazolecarboxamide Formyltransferase (AICART), EC 2.1.2.3
   10-Formyltetrahydrofolate + 5-Amino-1-(5-Phospho-D-ribosyl)imidazole-4-carboxamide ⇌ 5-Formamido-1-(5-phospho-D-ribosyl)imidazole-4-carboxamide + 5,6,7,8-Tetrahydrofolate  (cytosol)
   Genes: 657313.3.peg.2812

4. IMP Cyclohydrolase (IMPC), EC 2.1.2.3, 3.5.4.10
   Water + IMP ⇌ 5-Formamido-1-(5-phospho-D-ribosyl)imidazole-4-carboxamide  (cytosol)
   Genes: 657313.3.peg.2811

5. Glutamine Phosphoribosyldiphosphate Amidotransferase (GLUPRT), EC 2.4.2.14
   L-glutamine + Water + 5-Phospho-alpha-D-ribose 1-diphosphate → L-glutamate(1-) + Diphosphate + 5-Phospho-beta-D-ribosylamine  (cytosol)
   Genes: 657313.3.peg.1518

6. phosphoribosylglycinamide synthetase (PRAGS)
   ATP + Glycine + 5-Phospho-beta-D-ribosylamine → ADP + N1-(5-Phospho-D-ribosyl)glycinamide + proton + hydrogenphosphate  (cytosol)
   Genes: 657313.3.peg.263

7. phosphoribosylglycinamide formyltransferase, irreversible (GARFTi)
   10-Formyltetrahydrofolate + N1-(5-Phospho-D-ribosyl)glycinamide → N2-Formyl-N1-(5-phospho-D-ribosyl)glycinamide + proton + 5,6,7,8-Tetrahydrofolate  (cytosol)
   Genes: 657313.3.peg.264

8. Phosphoribosylformylglycinamidine Synthase (PRFGS), EC 6.3.5.3
   ATP + N2-Formyl-N1-(5-phospho-D-ribosyl)glycinamide + L-glutamine + Water → ADP + 2-(Formamido)-N1-(5-phospho-D-ribosyl)acetamidine + L-glutamate(1-) + proton + hydrogenphosphate  (cytosol)
   Genes: 657313.3.peg.1634

9. phosphoribosylaminoimidazole synthase (PRAIS), EC 6.3.3.1
   ATP + 2-(Formamido)-N1-(5-phospho-D-ribosyl)acetamidine → ADP + 5-amino-1-(5-phospho-D-ribosyl)imidazole + 2 proton + hydrogenphosphate  (cytosol)
   Genes: 657313.3.peg.265

10. Phosphoribosylaminoimidazole carboxylase (AIRC4)
   5-amino-1-(5-phospho-D-ribosyl)imidazole + ATP + Bicarbonate → 5-amino-1-(5-phospho-D-ribosyl)imidazole-4-carboxylate + ADP + proton + hydrogenphosphate  (cytosol)
   Genes: 657313.3.peg.266

11. phosphoribosylaminoimidazolesuccinocarboxamide synthase (PRASCSi), EC 6.3.2.6
   5-amino-1-(5-phospho-D-ribosyl)imidazole-4-carboxylate + L-aspartate(1-) + ATP → (S)-2-[5-Amino-1-(5-phospho-D-ribosyl)imidazole-4-carboxamido]succinate + ADP + proton + hydrogenphosphate  (cytosol)
   Genes: 657313.3.peg.1416